all-trans-farnesol biosynthesis in an organism or community that the file does not name
Subsystem of Leptolyngbya_sp.O-77 (paromita98/RECONSTRUCTION-OF-GENOME-SCALE-METABOLIC-MODEL), a genome-scale metabolic model of an organism or community that the file does not name. It holds 4 reactions and 2 genes.

1. Isopentenyl-diphosphate delta3-delta2-isomerase, EC 5.3.3.2
   Isopentenyldiphosphate <=> DMAPP  (cytosol)
   Genes: NZ_AP017367_1_1048203_1049228
   KEGG R01123; MetaNetX MNXR100796

2. Dimethylallyl-diphosphate:isopentenyl-diphosphate, EC 2.5.1.1
   Isopentenyldiphosphate + DMAPP <=> PPi + H+ + Geranyldiphosphate  (cytosol)
   Genes: NZ_AP017367_1_1612841_1613728
   KEGG R01658; MetaNetX MNXR97512

3. Geranyl-diphosphate:isopentenyl-diphosphate geranyltrans-transferase, EC 2.5.1.10
   Isopentenyldiphosphate + Geranyldiphosphate => PPi + H+ + Farnesyldiphosphate  (cytosol)
   Genes: NZ_AP017367_1_1612841_1613728
   KEGG R02003; MetaNetX MNXR99634

4. Isopentenyl phosphate isomerase, EC 5.3.3.2
   Isopentenyl phosphate <=> DMAP  (cytosol)
   Genes: NZ_AP017367_1_1048203_1049228

Genes: NZ_AP017367_1_1048203_1049228, NZ_AP017367_1_1612841_1613728